One subsystem of AGORA2 Acinetobacter baumannii Naval 13, a genome-scale metabolic model of Acinetobacter baumannii Naval 13, version 2.01: 30 reactions and 11 genes.

- D-Arabinose 5-phosphate + H2O + Phosphoenolpyruvate <-> 3-Deoxy-D-manno-octulosonate 8-phosphate + phosphate in the cytosol. 3-deoxy-D-manno-octulosonic-acid 8-phosphate synthease, reversible (EC 2.5.1.55), encoded by ACINNAV13_RS13560.
- H2O + 3-Deoxy-D-manno-octulosonate 8-phosphate -> 3-Deoxy-D-manno-2-octulosonate + phosphate in the cytosol. 3-deoxy-manno-octulosonate-8-phosphatase (EC 3.1.3.45), encoded by ACINNAV13_RS10745.
- CTP + 3-Deoxy-D-manno-2-octulosonate -> CMP-3-deoxy-D-manno-octulosonate + Diphosphate in the cytosol. 3-deoxy-manno-octulosonate cytidylyltransferase (EC 2.7.7.38), encoded by ACINNAV13_RS04980.
- CMP-3-deoxy-D-manno-octulosonate + KDO-lipid IV(A) <-> CMP + H+ + KDO(2)-lipid IV(A) in the cytosol. 3-deoxy-D-manno-octulosonic acid transferase (EC 2.4.99.13), no gene assigned.
- Dodecanoyl-ACP (n-C12:0ACP) + KDO(2)-lipid IV(A) -> acyl carrier protein + KDO(2)-lipid IV(A) with laurate in the cytosol. Endotoxin Synthesis (lauroyl transferase) (EC 2.3.1.-), encoded by ACINNAV13_RS10830 or ACINNAV13_RS17765 or ACINNAV13_RS06305.
- KDO(2)-lipid IV(A) with laurate + Myristoyl-ACP (n-C14:0ACP) -> acyl carrier protein + KDO(2)-lipid (A) in the cytosol. Endotoxin Synthesis (myristoyl transferase) (EC 2.3.1.-), no gene assigned.
- ADP-L-glycero-D-manno-heptose + KDO(2)-lipid (A) -> ADP + H+ + heptosyl-kdo2-lipidA in the cytosol. heptosyltransferase I (LPS core synthesis) (EC 2.4.1.-), no gene assigned.
- ADP-L-glycero-D-manno-heptose + heptosyl-kdo2-lipidA -> ADP + H+ + heptosyl-heptosyl-kdo2-lipidA in the cytosol. heptosyltransferase II (LPS core synthesis) (EC 2.4.1.-), no gene assigned.
- ATP + heptosyl-heptosyl-kdo2-lipidA -> ADP + H+ + phospho-heptosyl-heptosyl-kdo2-lipidA in the cytosol. LPS heptose kinase I (LPS core synthesis) (EC 2.7.1.166), no gene assigned.
- ADP-L-glycero-D-manno-heptose + phospho-heptosyl-heptosyl-kdo2-lipidA -> ADP + H+ + heptosyl-phospho-heptosyl-heptosyl-kdo2-lipidA in the cytosol. heptosyltransferase III (LPS core synthesis) (EC 2.4.1.-), no gene assigned.
- ATP + heptosyl-phospho-heptosyl-heptosyl-kdo2-lipidA -> ADP + H+ + phospho-heptosyl-phospho-heptosyl-heptosyl-kdo2-lipidA in the cytosol. LPS heptose kinase II (LPS core synthesis) (EC 2.7.1.167), no gene assigned.
- CMP-3-deoxy-D-manno-octulosonate + phospho-heptosyl-phospho-heptosyl-heptosyl-kdo2-lipidA -> CMP + H+ + kdo-phospho-heptosyl-phospho-heptosyl-heptosyl-kdo2-lipidA in the cytosol. 3-deoxy-D-manno-octulosonic acid transferase III (LPS core biosynthesis) (EC 2.4.99.12), no gene assigned.
- dTDP-L-rhamnose + kdo-phospho-heptosyl-phospho-heptosyl-heptosyl-kdo2-lipidA -> dTDP + H+ + inner core oligosaccharide lipid A (E coli) in the cytosol. rhamnosyltransferase I (LPS core biosynthesis) (EC 2.4.1.-), no gene assigned.
- inner core oligosaccharide lipid A (E coli) + UDPglucose -> glucosyl-inner core oligosaccharide lipid A + H+ + UDP in the cytosol. glucosyltransferase I (LPS core synthesis) (EC 2.4.1.-), no gene assigned.
- glucosyl-inner core oligosaccharide lipid A + UDPglucose -> galactosyl-glucosyl-inner core oligosaccharide lipid A + H+ + UDP in the cytosol. galactosyltransferase I (LPS core synthesis) (EC 2.4.1.-), no gene assigned.
- galactosyl-glucosyl-inner core oligosaccharide lipid A + UDPglucose -> glucosyl-galactosyl-glucosyl-inner core oligosaccharide lipid A + H+ + UDP in the cytosol. glucosyltransferase II (LPS core synthesis) (EC 2.4.1.-), no gene assigned.
- glucosyl-galactosyl-glucosyl-inner core oligosaccharide lipid A + UDPglucose -> glucosyl-glucosyl-galactosyl-glucosyl-inner core oligosaccharide lipid A + H+ + UDP in the cytosol. glucosyltransferase III (LPS core synthesis) (EC 2.4.1.-), no gene assigned.
- ADP-L-glycero-D-manno-heptose + glucosyl-glucosyl-galactosyl-glucosyl-inner core oligosaccharide lipid A -> ADP + core oligosaccharide lipid A + H+ in the cytosol. heptosyltransferase IV (LPS core synthesis) (EC 2.4.1.56), no gene assigned.
- CMP-3-deoxy-D-manno-octulosonate + 2,3,23-Tetrakis(beta-hydroxymyristoyl)-D-glucosaminyl-1,6-beta-D-glucosamine 1,4-bisphosphate -> CMP + H+ + KDO-lipid IV(A) in the cytosol. 3-deoxy-D-manno-octulosonic acid transferase (EC 2.4.99.12), no gene assigned.
- Sedoheptulose 7-phosphate <-> D-Glycero-D-manno-heptose 7-phosphate in the cytosol. sedoheptulose 7-phosphate isomerase (reversible) (EC 5.3.1.-), no gene assigned.
- ATP + D-Glycero-D-manno-heptose 7-phosphate -> ADP + D-Glycero-D-manno-heptose 1,7-bisphosphate + H+ in the cytosol. D-glycero-D-manno-heptose 7-phosphate kinase (EC 2.7.1.167, 2.7.7.70), no gene assigned.
- D-Glycero-D-manno-heptose 1,7-bisphosphate + H2O -> D-Glycero-D-manno-heptose 1-phosphate + phosphate in the cytosol. D-glycero-D-manno-heptose 1,7-bisphosphate phosphatase (EC 3.1.3.82, 3.1.3.83), no gene assigned.
- ATP + D-Glycero-D-manno-heptose 1-phosphate + H+ -> ADP-D-glycero-D-manno-heptose + Diphosphate in the cytosol. D-glycero-D-manno-hepose 1-phosphate adenyltransferase (EC 2.7.1.167, 2.7.7.70), no gene assigned.
- ADP-D-glycero-D-manno-heptose -> ADP-L-glycero-D-manno-heptose in the cytosol. ADP-D-glycero-D-manno-heptose epimerase (EC 5.1.3.20), no gene assigned.
- dTDP-4-dehydro-6-deoxy-L-mannose(2-) + H+ + NADPH <-> dTDP-L-rhamnose + NADP+ in the cytosol. dTDP-4-dehydrorhamnose reductase, reversible (EC 1.1.1.133), no gene assigned.
- H2O + UDP-3-O-(3-hydroxytetradecanoyl)-N-acetylglucosamine -> Acetate + UDP-3-O-(3-hydroxytetradecanoyl)-D-glucosamine in the cytosol. UDP-3-O-acetylglucosamine deacetylase (EC 3.5.1.108), encoded by ACINNAV13_RS22230.
- (R)-3-Hydroxytetradecanoyl-[acyl-carrier protein] + UDP-3-O-(3-hydroxytetradecanoyl)-D-glucosamine -> acyl carrier protein + H+ + UDP-2,3-bis(3-hydroxytetradecanoyl)glucosamine in the cytosol. UDP-3-O-(3-hydroxymyristoyl)glucosamine acyltransferase (EC 2.3.1.191), encoded by ACINNAV13_RS13940.
- 2,3-Bis(3-hydroxytetradecanoyl)-beta-D-glucosaminyl 1-phosphate + UDP-2,3-bis(3-hydroxytetradecanoyl)glucosamine -> H+ + Lipid A Disaccharide + UDP in the cytosol. Lipid A disaccaride synthase (EC 2.4.1.182), encoded by ACINNAV13_RS05430.
- ATP + Lipid A Disaccharide -> ADP + H+ + 2,3,23-Tetrakis(beta-hydroxymyristoyl)-D-glucosaminyl-1,6-beta-D-glucosamine 1,4-bisphosphate in the cytosol. Tetraacyldisaccharide 4kinase (EC 2.7.1.130), encoded by ACINNAV13_RS04975.
- H2O + UDP-2,3-bis(3-hydroxytetradecanoyl)glucosamine -> 2 H+ + 2,3-Bis(3-hydroxytetradecanoyl)-beta-D-glucosaminyl 1-phosphate + UMP in the cytosol. UDP-sugar hydrolase (EC 3.6.1.45), encoded by ACINNAV13_RS14540.

Subsystem: Lipopolysaccharide biosynthesis